. (ModelSEED/MicrobiomeNotebooks): Tryptophan metabolism
Organism: Alistipes putredinis DSM 17216
4 reactions and 3 genes.
The model file names no subsystems; reactions are grouped by the subsystem or pathway that their identifiers have in BiGG, VMH, KEGG or MetaCyc, so a group may be only a fragment of its pathway.

1. L-tryptophan indole-lyase (deaminating; pyruvate-forming), EC 4.1.99.1
   H2O + L-Tryptophan => NH3 + Pyruvate + indol  (cytosol)
   Genes: MDNHKG_05125 or MDNHKG_06630

2. Indole-3-acetamide amidohydrolase, EC 3.5.1.4
   H2O + Indole-3-acetamide => NH3 + Indoleacetate  (cytosol)
   Genes: MDNHKG_08245

3. rxn02989
   2-Amino-3-carboxymuconate semialdehyde => H2O + Quinolinate  (cytosol)

4. 2-oxoadipate dehydrogenase complex, EC 1.2.4.2, 1.8.1.4, 2.3.1.61
   NADH + CO2 + Glutaryl-CoA => 2-Oxoadipate + NAD + CoA + H+  (cytosol)